AGORA2 Salmonella enterica subsp enterica serovar Agona str 21 H 10: Beta-alanine metabolism
Organism: Salmonella enterica subsp enterica serovar Agona str 21 H 10
8 reactions and 18 genes.

1. Aminobutyraldehyde Dehydrogenase (ABUTD), EC 1.2.1.-, 1.2.1.19, 1.2.1.3
   4-Aminobutanal + Water + Nicotinamide adenine dinucleotide => 4-Aminobutanoate + 2 proton + Nicotinamide adenine dinucleotide - reduced  (cytosol)
   Genes: (WP_000183988.1 or SA21_RS08500 or WP_000153505.1 or WP_001075642.1 or WP_000985847.1 or WP_001097674.1) or SA21_RS18370 or (WP_001289141.1 or WP_000799940.1 or SA21_RS10800)
   Rhea 19108; KEGG R02549; MetaNetX MNXR95191

2. 4-Aminobutyraldehyde:nad[c]+ oxidoreductase (ABUTR), EC 1.2.1.3
   4-Aminobutanal + Water + Nicotinamide adenine dinucleotide phosphate <=> 4-Aminobutanoate + 2 proton + Nicotinamide adenine dinucleotide phosphate - reduced  (cytosol)
   Genes: WP_000153505.1 or WP_000985847.1 or WP_001075642.1 or WP_001097674.1 or WP_000183988.1 or SA21_RS08500
   MetaNetX MNXR14923

3. Aspartate 1-Decarboxylase (ASP1DC), EC 4.1.1.11, 4.1.1.15
   L-aspartate + proton => beta-alanine + Carbon dioxide  (cytosol)
   Genes: 1265650.3.4099.peg
   Rhea 19500; KEGG R00489; MetaNetX MNXR96077

4. beta-Alanyl-N(pai)-methyl-L-histidine hydrolase (BAMHH)
   Anserine + Water <=> 3-Methylhistidine + beta-alanine  (cytosol)
   Genes: WP_000444529.1

5. N-(D-1-carboxyethyl)-beta-alanine:NAD+ oxidoreductase(beta-alanine-forming) (CEBALAOR)
   beta-Alanopine + Water + Nicotinamide adenine dinucleotide <=> beta-alanine + proton + Nicotinamide adenine dinucleotide - reduced + Pyruvate  (cytosol)
   Genes: WP_000624379.1 or SA21_RS08995

6. N-Acetyl-beta-alanine amidohydrolase (NABALAAH)
   Water + N-Acetyl-beta-alanine <=> Acetate + beta-alanine  (cytosol)
   Genes: SA21_RS28500 or WP_000271186.1

7. beta-Alanyl-CoA cmmonia-lyase (BACOAAL)
   beta-Alanyl-CoA <=> proton + Ammonium + acryloyl-CoA(4-)  (cytosol)
   Genes: SA21_RS22995 or WP_001230059.1

8. Beta-Aminopropion Aldehyde:NAD+ Oxidoreductase (BAMPPALDOX)
   beta-Aminopropion aldehyde + Water + Nicotinamide adenine dinucleotide => beta-alanine + 2 proton + Nicotinamide adenine dinucleotide - reduced  (cytosol)
   Genes: WP_000183988.1 or SA21_RS08500 or WP_000985847.1 or WP_001075642.1 or WP_000153505.1 or WP_001097674.1
   MetaNetX MNXR95891

Genes: WP_000183988.1, SA21_RS08500, WP_000153505.1, WP_001075642.1, WP_000985847.1, WP_001097674.1, SA21_RS18370, WP_001289141.1, WP_000799940.1, SA21_RS10800, 1265650.3.4099.peg, SA21_RS22995, WP_001230059.1, WP_000444529.1, WP_000624379.1, SA21_RS08995, SA21_RS28500, WP_000271186.1